1354.41 (emmamglass/Bacterial_Pathogens_GENRE_Database): Inositol phosphate metabolism
Organism: Enterococcus hirae
5 reactions and 4 genes.
The model file names no subsystems; reactions are grouped by the subsystem or pathway that their identifiers have in BiGG, VMH, KEGG or MetaCyc, so a group may be only a fragment of its pathway.
Gene identifiers with a prefix, such as dfe:Dfer_4956, appear to be sequence matches in KEGG and can belong to other species.

- scyllo-Inositol + NADP <=> 2-Inosose + NADPH + H+ in the cytosol. scyllo-inositol:NADP+ oxidoreductase (EC 1.1.1.-, 1.1.1.371), encoded by dfe:Dfer_4956 or colw:A3Q33_12255 or liv:LIV_1702.
- Inositol 4-phosphate + H2O => Phosphate + L-Inositol in the cytosol. 1D-myo-Inositol 4-phosphate phosphohydrolase (EC 3.1.3.25), encoded by ehr:EHR_12825.
- L-Inositol + CDP-diacylglycerol <=> 1-Phosphatidyl-myo-inositol + CMP + H+ in the cytosol. CDPdiacylglycerol:myo-inositol 3-phosphatidyltransferase (EC 2.7.8.11), no gene assigned.
- H2O + 1-Phosphatidyl-myo-inositol <=> H+ + Inositol 1-phosphate + 1,2-Diacyl-sn-glycerol in the cytosol. 1-Phosphatidyl-D-myo-inositol inositolphosphohydrolase (EC 3.1.4.3, 4.6.1.13), no gene assigned.
- Inositol 1-phosphate + H2O => Phosphate + L-Inositol in the cytosol. 1D-myo-Inositol 1-phosphate phosphohydrolase (EC 3.1.3.25), encoded by ehr:EHR_12825.